One subsystem of NT5074 (franciscozorrilla/melanie_screen_GEMs), a genome-scale metabolic model of an organism or community that the file does not name: 27 reactions and 21 genes.
The model file names no subsystems; reactions are grouped by the subsystem or pathway that their identifiers have in BiGG, VMH, KEGG or MetaCyc, so a group may be only a fragment of its pathway.

1. Acetylornithine deacetylase, EC 3.5.1.16
   N2-Acetyl-L-ornithine + H2O -> Acetate + Ornithine  (cytosol)
   Genes: NZ_CP050956_1_1587

2. Ornithine carbamoyltransferase, EC 2.1.3.3
   Carbamoyl phosphate + Ornithine <-> L-Citrulline + H+ + Phosphate  (cytosol)
   Genes: NZ_CP050956_1_730

3. Argininosuccinate synthase, EC 6.3.4.5
   L-Aspartate + ATP + L-Citrulline -> AMP + N(omega)-(L-Arginino)succinate + H+ + Diphosphate  (cytosol)
   Genes: NZ_CP050956_1_2577

4. Argininosuccinate lyase, EC 4.3.2.1
   N(omega)-(L-Arginino)succinate <-> L-Arginine + Fumarate  (cytosol)
   Genes: NZ_CP050956_1_2212

5. Arginine decarboxylase, EC 4.1.1.19
   L-Arginine + H+ -> Agmatine + CO2  (cytosol)

6. Agmatinase, EC 3.5.3.11
   Agmatine + H2O -> Putrescine + Urea  (cytosol)
   Genes: NZ_CP050956_1_2924

7. Ornithine transaminase, EC 2.6.1.13
   2-Oxoglutarate + Ornithine -> L-Glutamate + L-Glutamate 5-semialdehyde  (cytosol)
   Genes: NZ_CP050956_1_2575

8. L-glutamate 5-semialdehyde dehydratase (spontaneous)
   L-Glutamate 5-semialdehyde -> 1-Pyrroline-5-carboxylate + H+ + H2O  (cytosol)
   Genes: none (spontaneous)

9. 1-pyrroline-5-carboxylate dehydrogenase, EC 1.5.1.12
   1-Pyrroline-5-carboxylate + 2 H2O + NAD+ -> L-Glutamate + H+ + NADH  (cytosol)
   Genes: NZ_CP050956_1_721 or NZ_CP050956_1_722

10. N-acetylglutamate synthase, EC 2.3.1.1
   Acetyl-CoA + L-Glutamate -> N-Acetyl-L-glutamate + CoA + H+  (cytosol)

11. Acetylglutamate kinase, EC 2.7.2.8
   N-Acetyl-L-glutamate + ATP -> N-Acetyl-L-glutamyl 5-phosphate + ADP  (cytosol)
   Genes: NZ_CP050956_1_21 or NZ_CP050956_1_4236

12. N-acetyl-g-glutamyl-phosphate reductase, EC 1.2.1.38
   N-Acetyl-L-glutamate 5-semialdehyde + NADP+ + Phosphate <-> N-Acetyl-L-glutamyl 5-phosphate + H+ + NADPH  (cytosol)
   Genes: NZ_CP050956_1_2576

13. Acetylornithine transaminase, EC 2.6.1.11
   N2-Acetyl-L-ornithine + 2-Oxoglutarate <-> N-Acetyl-L-glutamate 5-semialdehyde + L-Glutamate  (cytosol)
   Genes: NZ_CP050956_1_2575

14. N-acetylornithine deacetylase
   N-Acetyl-L-glutamate 5-semialdehyde + H2O -> Acetate + L-Glutamate 5-semialdehyde  (cytosol)
   Genes: NZ_CP050956_1_1587

15. Glutamate 5-kinase, EC 2.7.2.11
   ATP + L-Glutamate -> ADP + L-Glutamate 5-phosphate  (cytosol)
   Genes: NZ_CP050956_1_727

16. Glutamate-5-semialdehyde dehydrogenase, EC 1.2.1.41
   L-Glutamate 5-phosphate + H+ + NADPH -> L-Glutamate 5-semialdehyde + NADP+ + Phosphate  (cytosol)
   Genes: NZ_CP050956_1_728

17. Glutamate 5 semialdehyde dehydrogenase, EC 1.2.1.41
   L-Glutamate 5-phosphate + H+ + NADH -> L-Glutamate 5-semialdehyde + NAD+ + Phosphate  (cytosol)
   Genes: NZ_CP050956_1_728

18. 2-keto-4-methylthiobutyrate transamination, EC 2.6.1.5, 2.6.1.57
   L-Glutamate + 2-keto-4-methylthiobutyrate -> 2-Oxoglutarate + L-Methionine  (cytosol)

19. Pyrroline-5-carboxylate reductase, EC 1.5.1.2
   1-Pyrroline-5-carboxylate + 2 H+ + NADPH -> NADP+ + L-Proline  (cytosol)
   Genes: NZ_CP050956_1_720

20. Proline dehydrogenase, EC 1.5.99.8
   FAD + L-Proline -> 1-Pyrroline-5-carboxylate + FADH2 + H+  (cytosol)
   Genes: NZ_CP050956_1_721

21. Pyrroline-5-carboxylate reductase(nadh), EC 1.5.99.8
   1-Pyrroline-5-carboxylate + 2 H+ + NADH -> NAD+ + L-Proline  (cytosol)
   Genes: NZ_CP050956_1_720

22. Aminopeptidase (pro-gly)
   H2O + L-Prolinylglycine -> Glycine + L-Proline  (cytosol)
   Genes: NZ_CP050956_1_1054

23. Carbamoyl-phosphate synthase (glutamine-hydrolysing), EC 6.3.5.5
   2 ATP + L-Glutamine + H2O + Bicarbonate -> 2 ADP + Carbamoyl phosphate + L-Glutamate + 2 H+ + Phosphate  (cytosol)
   Genes: NZ_CP050956_1_186 or NZ_CP050956_1_2356 or NZ_CP050956_1_3130 or NZ_CP050956_1_83 or (NZ_CP050956_1_3129 and NZ_CP050956_1_3130)

24. 5-methylthioribose kinase, EC 2.7.1.100
   5-Methylthio-D-ribose + ATP -> ADP + H+ + 5-Methylthio-5-deoxy-D-ribose 1-phosphate  (cytosol)

25. 5-methylthioribose-1-phosphate isomerase, EC 5.3.1.23
   5-Methylthio-5-deoxy-D-ribose 1-phosphate <-> 5-Methylthio-5-deoxy-D-ribulose 1-phosphate  (cytosol)
   Genes: NZ_CP050956_1_746

26. 5-Methylthio-5-deoxy-D-ribulose 1-phosphate dehydratase, EC 4.2.1.109
   5-Methylthio-5-deoxy-D-ribulose 1-phosphate -> H2O + 2,3-diketo-5-methylthio-1-phosphopentane  (cytosol)

27. 2,3-diketo-5-methylthio-1-phosphopentane degradation reaction
   3 H2O + 2 NAD+ + 2,3-diketo-5-methylthio-1-phosphopentane -> Formate + 4 H+ + 2 NADH + Phosphate + 2-keto-4-methylthiobutyrate  (cytosol)

Subsystem: Arginine and proline metabolism